One subsystem of AGORA2 Methyloversatilis universalis Fam50001, a genome-scale metabolic model of Methyloversatilis universalis Fam50001, version 2.01: 3 reactions and 8 genes.
Reactions are grouped by the subsystem they have in other AGORA2 strains.

1. Superoxide Dismutase, EC 1.15.1.1
   2 H+ + 2 superoxide → Hydrogen peroxide + O2  (cytoplasm)
   Genes: g.216519.CDS.933 or g.216519.CDS.2867
   KEGG R00275; MetaNetX MNXR104498

2. hydrogen peroxide reductase (thioredoxin), EC 1.11.1.7
   Hydrogen peroxide + Reduced thioredoxin → 2 H2O + Oxidized thioredoxin  (cytoplasm)
   Genes: g.216519.CDS.3404 or g.216519.CDS.2632 or g.216519.CDS.85 or g.216519.CDS.1277
   MetaNetX MNXR84323

3. Hydrogen-Peroxide:Hydrogen-Peroxide Oxidoreductase Ec:1.11.1.6
   2 Hydrogen peroxide → 2 H2O + O2  (cytoplasm)
   Genes: g.216519.CDS.565 or g.216519.CDS.499 or g.216519.CDS.565 or g.216519.CDS.499
   MetaNetX MNXR1045

Genes: g.216519.CDS.933, g.216519.CDS.2867, g.216519.CDS.3404, g.216519.CDS.2632, g.216519.CDS.85, g.216519.CDS.1277, g.216519.CDS.565, g.216519.CDS.499

Subsystem: ROS detoxification